pyrimidine deoxyribonucleotides de novo biosynthesis II in an organism or community that the file does not name
Subsystem of F_prausnitzii_A2165 (cumbof/muODE), a genome-scale metabolic model of an organism or community that the file does not name. It holds 16 reactions and 2 genes.

1. ATP:2'-deoxy-5-hydroxymethylcytidine-5'-diphosphate phosphotransferase (rxn00107_c0), EC 2.7.4.6
   ATP + 2'-Deoxy-5-hydroxymethylcytidine-5'-diphosphate ⇌ ADP + 2'-Deoxy-5-hydroxymethylcytidine-5'-triphosphate  (cytosol)
   Genes: CP022479_1_2035

2. ATP:UDP phosphotransferase (rxn00117_c0), EC 2.7.4.6
   ATP + UDP ⇌ ADP + UTP  (cytosol)
   Genes: CP022479_1_2035

3. Anaerobic Uridine desoxribonucleotide-triphosphate reductase (rxn90016_c0), EC 1.1.98.6
   H+ + UTP + Formate → H2O + CO2 + dUTP  (cytosol)
   Genes: CP022479_1_2078

4. ATP:dUDP phosphotransferase (rxn01678_c0), EC 2.7.4.6
   ATP + dUDP ⇌ ADP + dUTP  (cytosol)
   Genes: CP022479_1_2035

5. ATP:GDP phosphotransferase (rxn00237_c0), EC 2.7.4.6
   ATP + GDP ⇌ ADP + GTP  (cytosol)
   Genes: CP022479_1_2035

6. ATP:nucleoside-diphosphate phosphotransferase (rxn00238_c0), EC 2.7.4.6
   ATP + NDP ⇌ ADP + NTP  (cytosol)
   Genes: CP022479_1_2035

7. ATP:CDP phosphotransferase (rxn00409_c0), EC 2.7.4.6
   ATP + CDP ⇌ ADP + CTP  (cytosol)
   Genes: CP022479_1_2035

8. Anaerobic Cytosine desoxribonucleotide-triphosphate reductase (rxn90014_c0), EC 1.1.98.6
   H+ + Formate + CTP → H2O + CO2 + dCTP  (cytosol)
   Genes: CP022479_1_2078

9. ATP:dCDP phosphotransferase (rxn01673_c0), EC 2.7.4.6
   ATP + dCDP ⇌ ADP + dCTP  (cytosol)
   Genes: CP022479_1_2035

10. ATP:IDP phosphotransferase (rxn00515_c0), EC 2.7.4.6
   ATP + IDP ⇌ ADP + ITP  (cytosol)
   Genes: CP022479_1_2035

11. ATP:dADP phosphotransferase (rxn00839_c0), EC 2.7.4.6
   ATP + dADP ⇌ ADP + dATP  (cytosol)
   Genes: CP022479_1_2035

12. ATP:dGDP phosphotransferase (rxn01353_c0), EC 2.7.4.6
   ATP + dGDP ⇌ ADP + dGTP  (cytosol)
   Genes: CP022479_1_2035

13. ATP:dTDP phosphotransferase (rxn01512_c0), EC 2.7.4.6
   ATP + dTDP ⇌ ADP + TTP  (cytosol)
   Genes: CP022479_1_2035

14. ATP:dIDP phosphotransferase (rxn02517_c0), EC 2.7.4.6
   ATP + dIDP ⇌ ADP + dITP  (cytosol)
   Genes: CP022479_1_2035

15. Anaerobic Adenosine desoxribonucleotide-triphosphate reductase (rxn90013_c0), EC 1.1.98.6
   H+ + ATP + Formate → H2O + CO2 + dATP  (cytosol)
   Genes: CP022479_1_2078

16. Anaerobic Guanine desoxribonucleotide-triphosphate reductase (rxn90015_c0), EC 1.1.98.6
   H+ + Formate + GTP → H2O + CO2 + dGTP  (cytosol)
   Genes: CP022479_1_2078

Genes: CP022479_1_2035, CP022479_1_2078